# Cardiolipin Biosynthesis CL(i-13:0/a-25:0/i-20:0/18:2(9Z,11Z))[rac] (SMP0427992)

Organism: Mus musculus
Category: Metabolite Pathway / Metabolic

## Reactions among these elements
1. Dihydroxyacetone phosphate + NADH => Glycerol 3-phosphate + NAD; catalysed by Glycerol-3-phosphate dehydrogenase [NAD(+)], cytoplasmic (Gpd1)
2. Isotridecanoyl-CoA + Glycerol 3-phosphate => Coenzyme A + LysoPA(i-13:0/0:0); catalysed by Glycerol-3-phosphate acyltransferase
3. LysoPA(i-13:0/0:0) + Anteisopentacosanoyl-CoA => PA(i-13:0/a-25:0) + Coenzyme A; catalysed by 1-Acyl-sn-glycerol-3-phosphate acyltransferase epsilon
4. Cytidine triphosphate + PA(i-13:0/a-25:0) => Pyrophosphate + CDP-DG(i-13:0/a-25:0); catalysed by Phosphatidate cytidylyltransferase 2
5. CDP-DG(i-13:0/a-25:0) + Glycerol 3-phosphate => PGP(i-13:0/a-25:0) + Cytidine monophosphate; catalysed by CDP-diacylglycerol--glycerol-3-phosphate 3-phosphatidyltransferase, mitochondrial

## Proteins
Glycerol-3-phosphate dehydrogenase [NAD(+)], cytoplasmic (Gpd1, P13707); Glycerol-3-phosphate dehydrogenase [NAD(+)], cytoplasmic (Gpd1, Q5DTS5); 1-Acyl-sn-glycerol-3-phosphate acyltransferase epsilon (Agpat5, Q9D1E8); 1-acyl-sn-glycerol-3-phosphate acyltransferase epsilon (Agpat5, Q8CGN6); Phosphatidate cytidylyltransferase 2 (Cds2, Q99L43); Phosphatidate cytidylyltransferase 2 (Cds2, Q6NSU1); CDP-diacylglycerol--glycerol-3-phosphate 3-phosphatidyltransferase, mitochondrial (Pgs1, Q8BHF7); CDP-diacylglycerol--glycerol-3-phosphate 3-phosphatidyltransferase, mitochondrial (Pgs1, Q8R4R7); Phosphatidylglycerophosphatase and protein-tyrosine phosphatase 1 (Ptpmt1, Q66GT5); Phosphatidylglycerophosphatase and protein-tyrosine phosphatase 1 (Ptpmt1, Q9D622); Glycerol-3-phosphate acyltransferase; Cardiolipin synthase

## Genes in the diagram
Gpam, Crls1

## Metabolites
Anteisopentacosanoyl-CoA; CDP-DG(i-13:0/a-25:0); CDP-DG(i-20:0/18:2(9Z,11Z)); Coenzyme A; Cytidine monophosphate; Cytidine triphosphate; Dihydroxyacetone phosphate; Glycerol 3-phosphate; Hydrogen Ion; Isotridecanoyl-CoA; LysoPA(i-13:0/0:0); NAD; NADH; PA(i-13:0/a-25:0); PG(16:0/16:0); PGP(i-13:0/a-25:0); Phosphate; Pyrophosphate; Water

## Description
Cardiolipin (CL) is an important component of the inner mitochondrial membrane where it constitutes about 20% of the total lipid composition. It is essential for the optimal function of numerous enzymes that are involved in mitochondrial energy metabolism (Wikipedia). Cardiolipin biosynthesis occurs mainly in the mitochondria, but there also exists an alternative synthesis route for CDP-diacylglycerol that takes place in the endoplasmic reticulum. This second route may supplement this pathway. All membrane-localized enzymes are coloured dark green in the image. First, dihydroxyacetone phosphate (or glycerone phosphate) from glycolysis is used by the cytosolic enzyme glycerol-3-phosphate dehydrogenase [NAD(+)] to synthesize sn-glycerol 3-phosphate. Second, the mitochondrial outer membrane enzyme glycerol-3-phosphate acyltransferase esterifies an acyl-group to the sn-1 position of sn-glycerol 3-phosphate to form 1-acyl-sn-glycerol 3-phosphate (lysophosphatidic acid or LPA). Third, the enzyme 1-acyl-sn-glycerol-3-phosphate acyltransferase converts LPA into phosphatidic acid (PA or 1,2-diacyl-sn-glycerol 3-phosphate) by esterifying an acyl-group to the sn-2 position of the glycerol backbone. PA is then transferred to the inner mitochondrial membrane to continue cardiolipin synthesis. Fourth, magnesium-dependent phosphatidate cytidylyltransferase catalyzes the conversion of PA into CDP-diacylglycerol. Fifth, CDP-diacylglycerol--glycerol-3-phosphate 3-phosphatidyltransferase synthesizes phosphatidylglycerophosphate (PGP). Sixth, phosphatidylglycerophosphatase and protein-tyrosine phosphatase dephosphorylates PGP to form phosphatidylglycerol (PG). Last, cardiolipin synthase catalyzes the synthesis of cardiolipin by transferring a phosphatidyl group from a second CDP-diacylglycerol to PG. It requires a divalent metal cation cofactor.

## References
PMID 3027100, PMID 3755721, PMID 3015943, PMID 1721057, PMID 16682971, PMID 16141072